Propanoate metabolism - Salmonella enterica subsp. enterica serovar Bareilly
KEGG pathway seeb00640
Organism: Salmonella enterica subsp. enterica serovar Bareilly (Prokaryotes > Bacteria > Enterobacteria > Salmonella)
Projected from a reference pathway through KEGG orthologs, so not all of it need apply to this organism.
Class: Metabolism > Carbohydrate metabolism

Reactions:
Propenoyl-CoA <=> 3-Hydroxypropionyl-CoA. 3-Hydroxypropionyl-CoA <=> Propenoyl-CoA + H2O (R03045, EC 4.2.1.17). Catalysed by 3-hydroxyacyl-CoA dehydrogenase / enoyl-CoA hydratase / 3-hydroxybutyryl-CoA epimerase: fadJ (SEEB0189_007630); 3-hydroxyacyl-CoA dehydrogenase / enoyl-CoA hydratase / 3-hydroxybutyryl-CoA epimerase / enoyl-CoA isomerase: fadB (SEEB0189_022430).
3-Oxopropanoate => Acetyl-CoA. 3-Oxopropanoate + CoA + NAD+ <=> Acetyl-CoA + CO2 + NADH + H+ (R00705, EC 1.2.1.18, 1.2.1.27). Catalysed by malonate-semialdehyde dehydrogenase (acetylating) / methylmalonate-semialdehyde dehydrogenase: SEEB0189_020260.
3-Oxopropanoate => Acetyl-CoA. 3-Oxopropanoate + CoA + NADP+ <=> Acetyl-CoA + CO2 + NADPH + H+ (R00706, EC 1.2.1.18). Catalysed by malonate-semialdehyde dehydrogenase (acetylating) / methylmalonate-semialdehyde dehydrogenase: SEEB0189_020260.
Oxaloacetate + Propanoyl-CoA <=> 2-Methylcitrate. 2-Methylcitrate + CoA <=> Propanoyl-CoA + Oxaloacetate + H2O (R00931, EC 2.3.3.5). Catalysed by 2-methylcitrate synthase: SEEB0189_017465.
2-Methylcitrate => (Z)-But-2-ene-1,2,3-tricarboxylate. 2-Methylcitrate <=> (Z)-But-2-ene-1,2,3-tricarboxylate + H2O (R04424, EC 4.2.1.79). Catalysed by 2-methylcitrate dehydratase: prpD (SEEB0189_017460).
(Z)-But-2-ene-1,2,3-tricarboxylate <=> (2S,3R)-3-Hydroxybutane-1,2,3-tricarboxylate. (2S,3R)-3-Hydroxybutane-1,2,3-tricarboxylate <=> (Z)-But-2-ene-1,2,3-tricarboxylate + H2O (R04425, EC 4.2.1.99). Catalysed by aconitate hydratase 2 / 2-methylisocitrate dehydratase: SEEB0189_018585; aconitate hydratase A / 2-methylisocitrate dehydratase: SEEB0189_010945.
(2S,3R)-3-Hydroxybutane-1,2,3-tricarboxylate <=> Succinate. (2S,3R)-3-Hydroxybutane-1,2,3-tricarboxylate <=> Pyruvate + Succinate (R00409, EC 4.1.3.30). Catalysed by isocitrate/methylisocitrate lyase: SEEB0189_021440; methylisocitrate lyase: prpB (SEEB0189_017470).
Propanoyl-CoA <=> Propionyladenylate. Propionyladenylate + CoA <=> AMP + Propanoyl-CoA (R00926, EC 6.2.1.1, 6.2.1.17). Catalysed by acetyl-CoA synthetase: SEEB0189_021070; propionyl-CoA synthetase: prpE (SEEB0189_017455).
Propionyladenylate <=> Propanoate. ATP + Propanoate <=> Diphosphate + Propionyladenylate (R01354, EC 6.2.1.1, 6.2.1.17). Catalysed by acetyl-CoA synthetase: SEEB0189_021070; propionyl-CoA synthetase: prpE.
Propanoyl phosphate <=> Propanoyl-CoA. Propanoyl-CoA + Orthophosphate <=> Propanoyl phosphate + CoA (R00921, EC 2.3.1.222, 2.3.1.8). Catalysed by phosphate acetyltransferase: SEEB0189_007890; phosphate propanoyltransferase: SEEB0189_009230.
2-Oxobutanoate <=> Propanoyl-CoA. 2-Oxobutanoate + CoA <=> Propanoyl-CoA + Formate (R06987, EC 2.3.1.54). Catalysed by formate C-acetyltransferase: SEEB0189_003660, SEEB0189_014705.
Enzyme N6-(dihydrolipoyl)lysine => Enzyme N6-(lipoyl)lysine. Enzyme N6-(dihydrolipoyl)lysine + NAD+ <=> Enzyme N6-(lipoyl)lysine + NADH + H+ (R07618, EC 1.8.1.4). Catalysed by dihydrolipoyl dehydrogenase: SEEB0189_018610.
Propanoate <=> Propanoyl phosphate. ATP + Propanoate <=> ADP + Propanoyl phosphate (R01353, EC 2.7.2.1, 2.7.2.15). Catalysed by acetate kinase: SEEB0189_007895; propionate kinase: SEEB0189_003655; propionate kinase: SEEB0189_009180.
Propenoyl-CoA => Propanoyl-CoA. Propanoyl-CoA + NADP+ <=> Propenoyl-CoA + NADPH + H+ (R00919, EC 1.3.1.-). Catalysed by acrylyl-CoA reductase (NADPH): SEEB0189_002975.
beta-Alanine <=> 3-Oxopropanoate. beta-Alanine + 2-Oxoglutarate <=> 3-Oxopropanoate + L-Glutamate (R00908, EC 2.6.1.19). Catalysed by 4-aminobutyrate aminotransferase / (S)-3-amino-2-methylpropionate transaminase / 5-aminovalerate transaminase: SEEB0189_006215.
Acetyl-CoA => Malonyl-CoA. ATP + Acetyl-CoA + HCO3- <=> ADP + Orthophosphate + Malonyl-CoA (R00742, EC 6.4.1.2). Catalysed by acetyl-CoA carboxylase, biotin carboxylase subunit: SEEB0189_002955; acetyl-CoA carboxylase carboxyl transferase subunit alpha: SEEB0189_018145; acetyl-CoA carboxylase carboxyl transferase subunit beta: SEEB0189_007740; acetyl-CoA carboxylase biotin carboxyl carrier protein: SEEB0189_002960.
(S)-Methylmalonate semialdehyde => Propanoyl-CoA. (S)-Methylmalonate semialdehyde + CoA + NAD+ <=> Propanoyl-CoA + CO2 + NADH + H+ (R00935, EC 1.2.1.27). Catalysed by malonate-semialdehyde dehydrogenase (acetylating) / methylmalonate-semialdehyde dehydrogenase: SEEB0189_020260.
Succinate <=> Succinyl-CoA. ATP + Succinate + CoA <=> ADP + Orthophosphate + Succinyl-CoA (R00405, EC 6.2.1.5). Catalysed by succinyl-CoA synthetase alpha subunit: SEEB0189_015655; succinyl-CoA synthetase beta subunit: sucC (SEEB0189_015660).
Glycerone phosphate => Methylglyoxal. Glycerone phosphate <=> Methylglyoxal + Orthophosphate (R01016, EC 4.2.3.3). Catalysed by methylglyoxal synthase: mgsA (SEEB0189_014190).
Methylglyoxal => Hydroxyacetone. Methylglyoxal + NADPH + H+ <=> Hydroxyacetone + NADP+ (R02528, EC 1.1.1.-). Catalysed by NADP-dependent alcohol dehydrogenase: SEEB0189_004055.
Hydroxyacetone => Propane-1,2-diol. Propane-1,2-diol + NAD+ <=> Hydroxyacetone + NADH + H+ (R10717, EC 1.1.1.6). Catalysed by glycerol dehydrogenase: gldA (SEEB0189_002230), gldA (SEEB0189_021795).
Propane-1,2-diol <=> (S)-Lactaldehyde. Propane-1,2-diol + NAD+ <=> (S)-Lactaldehyde + NADH + H+ (R02257, EC 1.1.1.77). Catalysed by lactaldehyde reductase: SEEB0189_005260.
Methylglyoxal => Hydroxyacetone. Methylglyoxal + NADH + H+ <=> Hydroxyacetone + NAD+ (R10718, EC 1.1.1.-). Catalysed by methylglyoxal reductase: SEEB0189_013080.
(S)-Lactaldehyde <=> Methylglyoxal. (S)-Lactaldehyde + NAD+ <=> Methylglyoxal + NADH + H+ (R10715, EC 1.1.1.6). Catalysed by glycerol dehydrogenase: gldA.
Propane-1,2-diol => Propanal. Propane-1,2-diol <=> Propanal + H2O (R02376, EC 4.2.1.28). Catalysed by propanediol dehydratase large subunit: pduC (SEEB0189_009265); propanediol dehydratase medium subunit: pduD (SEEB0189_009260); propanediol dehydratase small subunit: pduE (SEEB0189_009255).
Propanal => Propane-1-ol. Propane-1-ol + NAD+ <=> Propanal + NADH + H+ (R02377, EC 1.1.1.202). Catalysed by 1-propanol dehydrogenase: SEEB0189_009205.
Propanal => Propanoyl-CoA. Propanal + NAD+ + CoA <=> Propanoyl-CoA + NADH + H+ (R09097, EC 1.2.1.87). Catalysed by propionaldehyde dehydrogenase: SEEB0189_009210.

Modules complete in this genome:
Methylcitrate cycle (M00982)
